One subsystem of 2702.165 (emmamglass/Gardnerella_Pangenome), a genome-scale metabolic model of Gardnerella vaginalis: 5 reactions and 4 genes.
The model file names no subsystems; reactions are grouped by the subsystem or pathway that their identifiers have in BiGG, VMH, KEGG or MetaCyc, so a group may be only a fragment of its pathway.
The model names genes by KEGG entries, such as clt:CM240_0372. These are probably homologs, not this organism's own genes.

reaction | equation | compartment | EC | gene rule | PMID
5-amino-6-(5-phosphoribitylamino)uracil phosphatase | 5-Amino-6--5-phosphoribitylaminouracil + H2O => 4--1-D-Ribitylamino-5-aminouracil + Phosphate | cytosol | 3.1.3.-, 3.1.3.104 | clt:CM240_0372 | -
Fad Pyrophosphatase | H2O + FAD => AMP + FMN + 2 H+ | cytosol | 3.6.1.18, 3.6.1.9 | - | -
ATP:riboflavin 5'-phosphotransferase | Riboflavin + ATP <=> ADP + FMN | cytosol | 2.7.1.26 | sbr:SY1_23010 or gvg:HMPREF0421_20346 or pra:PALO_10240 | -
ATP:FMN adenylyltransferase | ATP + FMN => FAD + PPi | cytosol | 2.7.7.2 | sbr:SY1_23010 or gvg:HMPREF0421_20346 | -
Fmn Hydrolase | H2O + FMN => Phosphate + H+ + Riboflavin | cytosol | 3.1.3.-, 3.1.3.102, 3.1.3.2 | pra:PALO_10240 | -

Genes: sbr:SY1_23010, gvg:HMPREF0421_20346, pra:PALO_10240, clt:CM240_0372

Subsystem: Riboflavin metabolism